One subsystem of Generated by homology with MetaCyc database (JunGeng/Microbiota-D3), a genome-scale metabolic model of Bacteroides thetaiotaomicron: 3 reactions and 3 genes.

1. histidase, EC 4.3.1.3
   L-histidine => ammonium + urocanate  (system)
   Genes: NP_811602.1

2. urocanase, EC 4.2.1.49
   urocanate + H2O => 4-imidazolone-5-propanoate  (system)
   Genes: NP_811606.1

3. imidazolone-5-propionate hydrolase;imidazole propionase;imidazolonepropionase, EC 3.5.2.7
   4-imidazolone-5-propanoate + H2O => N-formimino-L-glutamate  (system)
   Genes: NP_811604.1
   Evidence: PMID 16990261

Subsystem: L-histidine degradation II